One subsystem of 29354.0 (lanl/friendlyNets), a genome-scale metabolic model of Lacrimispora celerecrescens: 10 reactions and 19 genes.
The model file names no subsystems; reactions are grouped by the subsystem or pathway that their identifiers have in BiGG, VMH, KEGG or MetaCyc, so a group may be only a fragment of its pathway.

1. acetyl-CoA:3-methyl-2-oxobutanoate C-acetyltransferase (thioester-hydrolysing, carboxymethyl-forming), EC 2.3.3.13, 4.1.3.12
   H2O + Acetyl-CoA + 3-Methyl-2-oxobutanoate => 2-Isopropylmalate + CoA + H+  (cytosol)
   Genes: MBE7718267.1

2. 2-Isopropylmalate hydro-lyase, EC 4.2.1.33
   2-Isopropylmalate <=> H2O + 2-Isopropylmaleate  (cytosol)
   Genes: MBE7721646.1 or MBE7721647.1 or MBE7721642.1 or MBE7718681.1 or MBE7721493.1 or ((MBE7721646.1 or MBE7721647.1 or MBE7721642.1 or MBE7718681.1 or MBE7721493.1) and (MBE7718682.1 or MBE7721645.1 or MBE7721641.1 or MBE7721492.1)) or MBE7718682.1 or MBE7721645.1 or MBE7721641.1 or MBE7721492.1

3. 3-Isopropylmalate hydro-lyase, EC 4.2.1.33
   3-Isopropylmalate <=> 2-Isopropylmaleate + H2O  (cytosol)
   Genes: MBE7721646.1 or MBE7721647.1 or MBE7721642.1 or MBE7718681.1 or MBE7721493.1 or ((MBE7721646.1 or MBE7721647.1 or MBE7721642.1 or MBE7718681.1 or MBE7721493.1) and (MBE7718682.1 or MBE7721645.1 or MBE7721641.1 or MBE7721492.1)) or MBE7718682.1 or MBE7721645.1 or MBE7721641.1 or MBE7721492.1

4. (R)-2,3-Dihydroxy-3-methylpentanoate:NADP+ oxidoreductase (isomerizing), EC 1.1.1.86
   2,3-Dihydroxy-3-methylvalerate + NADP <=> (R)-3-Hydroxy-3-methyl-2-oxopentanoate + NADPH + H+  (cytosol)
   Genes: MBE7721490.1

5. 3-Isopropylmalate:NAD+ oxidoreductase, EC 1.1.1.85
   NAD + 3-Isopropylmalate <=> 2-isopropyl-3-oxosuccinate + NADH + H+  (cytosol)
   Genes: MBE7718923.1

6. 2-Oxo-4-methyl-3-carboxypentanoate decarboxylation
   H+ + 2-isopropyl-3-oxosuccinate => CO2 + 4MOP  (cytosol)

7. (R)-2,3-Dihydroxy-3-methylpentanoate hydro-lyase, EC 4.2.1.9
   2,3-Dihydroxy-3-methylvalerate => H2O + 3MOP  (cytosol)
   Genes: MBE7721372.1 or MBE7720088.1 or MBE7720011.1 or MBE7719211.1 or MBE7718924.1

8. (2R,3S)-3-methylmalate:NAD+ oxidoreductase, EC 1.1.1.85
   NADH + CO2 + 2-Oxobutyrate <=> D-erythro-3-Methylmalate + NAD  (cytosol)
   Genes: MBE7718923.1

9. (R)-2,3-Dihydroxy-3-methylbutanoate:NADP+ oxidoreductase (isomerizing), EC 1.1.1.86
   NADP + 2,3-Dihydroxy-isovalerate <=> 2-Oxo-3-hydroxyisovalerate + NADPH + H+  (cytosol)
   Genes: MBE7721490.1

10. pyruvate:2-oxobutanoate acetaldehydetransferase (decarboxylating), EC 2.2.1.6
   Pyruvate + H+ + 2-Oxobutyrate => 2-Aceto-2-hydroxybutanoate + CO2  (cytosol)
   Genes: MBE7721489.1 or MBE7718925.1

Genes: MBE7718267.1, MBE7721490.1, MBE7721646.1, MBE7721647.1, MBE7721642.1, MBE7718681.1, MBE7721493.1, MBE7718682.1, MBE7721645.1, MBE7721641.1, MBE7721492.1, MBE7718923.1, MBE7721372.1, MBE7720088.1, MBE7720011.1, MBE7719211.1, MBE7718924.1, MBE7721489.1, MBE7718925.1

Subsystem: Valine, leucine and isoleucine biosynthesis